Path2Models BMID000000142419: Tryptophan metabolism
Organism: Desulfosporosinus meridiei (strain ATCC BAA-275 / DSM 13257 / NCIMB 13706 / S10)
4 reactions and 11 genes.
The model assigns no subsystems; reactions are grouped by the KEGG pathway of their KEGG reaction, so a group may be only a fragment of its pathway. Arrows are two-way because the pipeline did not curate directions.

reaction | equation | compartment | EC | gene rule | PMID
(S)-3-Hydroxybutanoyl-CoA:NAD+ oxidoreductase | H(+) + NADH(2-) + acetoacetyl-CoA(4-) ⇌ (S)-3-hydroxybutanoyl-CoA(4-) + NAD(+) | intracellular | 1.1.1.157, 1.1.1.211, 1.1.1.35 | Desmer_0874 or Desmer_1516 or Desmer_0872 or Desmer_1716 or Desmer_2377 or Desmer_3028 | -
(S)-3-Hydroxybutanoyl-CoA hydro-lyase | H2O + crotonoyl-CoA(4-) ⇌ (S)-3-hydroxybutanoyl-CoA(4-) | intracellular | 4.2.1.-, 4.2.1.116, 4.2.1.17, 4.2.1.55 | Desmer_3027 | -
Acetyl-CoA:acetyl-CoA C-acetyltransferase | CoA + acetoacetyl-CoA(4-) ⇌ 2 acetyl-CoA(4-) | intracellular | 2.3.1.16, 2.3.1.9 | Desmer_0860 or Desmer_3025 or Desmer_3226 | -
R02670 | 2 H(+) + 2 hydrogen peroxide + 2 superoxide + Cinnavalininate ⇌ 2 3-hydroxyanthranilate + 4 dioxygen | intracellular | 1.11.1.21, 1.11.1.6 | Desmer_2971 | -